Alanine and Aspartate Metabolism in Escherichia coli str. K-12 substr. MG1655
Subsystem of ECO_iJO1366 (wbryant/incognito), a genome-scale metabolic model of Escherichia coli str. K-12 substr. MG1655. It holds 9 reactions and 12 genes.

- L-Alanine <=> D-Alanine in the cytoplasm. alanine racemase (EC 5.1.1.1), encoded by dadX [b1190] or alr [b4053].
- D-Alanine + FAD + H2O => FADH2 + Ammonium + Pyruvate in the cytoplasm. D-Amino acid dehydrogenase (EC 1.4.99.1), encoded by dadA [b1189].
- 2-Oxoglutarate + L-Alanine <=> L-Glutamate + Pyruvate in the cytoplasm. L-alanine transaminase (EC 2.6.1.2), encoded by alaA [b2290] or alaC [b2379].
- 2-Oxoglutarate + L-Aspartate <=> L-Glutamate + Oxaloacetate in the cytoplasm. aspartate transaminase (EC 2.6.1.1), encoded by aspC [b0928].
- L-Asparagine + H2O => L-Aspartate + Ammonium in the periplasm. L-asparaginase (EC 3.5.1.1), encoded by ansB [b2957].
- L-Asparagine + H2O => L-Aspartate + Ammonium in the cytoplasm. L-asparaginase (EC 3.5.1.1), encoded by ansA [b1767] or iaaA [b0828].
- L-Aspartate + ATP + L-Glutamine + H2O => AMP + L-Asparagine + L-Glutamate + H+ + Diphosphate in the cytoplasm. asparagine synthase (glutamine-hydrolysing) (EC 6.3.5.4), encoded by asnB [b0674].
- L-Aspartate + ATP + Ammonium => AMP + L-Asparagine + H+ + Diphosphate in the cytoplasm. asparagine synthetase (EC 6.3.1.1), encoded by asnA [b3744].
- L-Aspartate => Fumarate + Ammonium in the cytoplasm. L-aspartase (EC 4.3.1.1), encoded by aspA [b4139].